One subsystem of AGORA2 Escherichia coli KTE85, a genome-scale metabolic model of Escherichia coli KTE85, version 2.01: 20 reactions and 17 genes.

- Glyceraldehyde 3-phosphate + proton + Pyruvate → Carbon dioxide + 1-deoxy-D-xylulose 5-phosphate in the cytosol. 1-deoxy-D-xylulose 5-phosphate synthase (EC 4.1.3.37), encoded by 1169364.3.421.peg. MetaNetX MNXR55306.
- 1-deoxy-D-xylulose 5-phosphate + proton + Nicotinamide adenine dinucleotide phosphate - reduced ⇌ 2-C-methyl-D-erythritol 4-phosphate + Nicotinamide adenine dinucleotide phosphate in the cytosol. 1-deoxy-D-xylulose reductoisomerase, reversible (EC 1.1.1.267), encoded by WGO_RS17140 or WP_000811911.1. MetaNetX MNXR1818.
- 2-C-methyl-D-erythritol 4-phosphate + CTP + proton → 4-(cytidine 5-diphospho)-2-C-methyl-D-erythritol + Diphosphate in the cytosol. 2-C-methyl-D-erythritol 4-phosphate cytidylyltransferase (EC 2.7.7.60), encoded by WGO_RS08880 or WP_001539454.1. MetaNetX MNXR69431.
- 4-(cytidine 5-diphospho)-2-C-methyl-D-erythritol + ATP → 2-phospho-4-(cytidine 5-diphospho)-2-C-methyl-D-erythritol + ADP + proton in the cytosol. 4-(cytidine 5-diphospho)-2-C-methyl-D-erythritol kinase (EC 2.7.1.148), encoded by WGO_RS18265. MetaNetX MNXR1102.
- 2-phospho-4-(cytidine 5-diphospho)-2-C-methyl-D-erythritol → 2-C-methyl-D-erythritol 2,4-cyclodiphosphate + CMP in the cytosol. 2-C-methyl-D-erythritol 2,4-cyclodiphosphate synthase (EC 4.6.1.12), encoded by WP_001219237.1 or WGO_RS08885. MetaNetX MNXR3474.
- 2-C-methyl-D-erythritol 2,4-cyclodiphosphate + Nicotinamide adenine dinucleotide - reduced → 1-hydroxy-2-methyl-2-(E)-butenyl 4-diphosphate + Water + Nicotinamide adenine dinucleotide in the cytosol. 2C-methyl-D-erythritol 2,4 cyclodiphosphate dehydratase (EC 1.17.7.1), encoded by WGO_RS10550. MetaNetX MNXR55700.
- 1-hydroxy-2-methyl-2-(E)-butenyl 4-diphosphate + proton + Nicotinamide adenine dinucleotide - reduced → Dimethylallyl diphosphate + Water + Nicotinamide adenine dinucleotide in the cytosol. 1-hydroxy-2-methyl-2-(E)-butenyl 4-diphosphate reductase (dmpp) (EC 1.17.1.2), encoded by WP_001166403.1 or WGO_RS24470. MetaNetX MNXR68731.
- Aspulvinone E + 2 Dimethylallyl diphosphate ⇌ Aspulvinone H + 2 Diphosphate in the cytosol. Dimethylallyl-diphosphate:aspulvinone-E dimethylallyltransferase, encoded by WGO_RS01755.
- 1-hydroxy-2-methyl-2-(E)-butenyl 4-diphosphate + proton + Nicotinamide adenine dinucleotide phosphate - reduced ⇌ Dimethylallyl diphosphate + Water + Nicotinamide adenine dinucleotide phosphate in the cytosol. 4-hydroxy-3-methylbut-2-enyl diphosphate reductase (NADP), reversible (EC 1.17.1.2), encoded by WP_001166403.1 or WGO_RS24470. MetaNetX MNXR71767.
- Dimethylallyl diphosphate + Leachianone G ⇌ Diphosphate + Sophoraflavanone G in the cytosol. dimethylallyl-diphosphate:leachianone-G 2-dimethylallyltransferase, encoded by WGO_RS00615.
- Dimethylallyl diphosphate + Naringenin ⇌ Flavaprenin + Diphosphate in the cytosol. dimethylallyl-diphosphate:naringenin 8-dimethylallyltransferase, encoded by WGO_RS02345 or WP_001305044.1.
- 1-hydroxy-2-methyl-2-(E)-butenyl 4-diphosphate + proton + Nicotinamide adenine dinucleotide - reduced → Water + Isopentenyl diphosphate + Nicotinamide adenine dinucleotide in the cytosol. 1-hydroxy-2-methyl-2-(E)-butenyl 4-diphosphate reductase (ipdp) (EC 1.17.1.2), encoded by WGO_RS24470 or WP_001166403.1. MetaNetX MNXR55660.
- 2-trans,6-trans,10-trans-geranylgeranyl diphosphate(3-) + Isopentenyl diphosphate → all-trans-Pentaprenyl diphosphate + Diphosphate in the cytosol. geranylgeranyltranstransferase (EC 2.5.1.81), encoded by WGO_RS06455. MetaNetX MNXR71442.
- Isopentenyl diphosphate + all-trans-Pentaprenyl diphosphate → all-trans-Hexaprenyl diphosphate + Diphosphate in the cytosol. trans-pentaprenyltranstransferase (EC 2.5.1.90), encoded by WGO_RS06455. MetaNetX MNXR74519.
- all-trans-Hexaprenyl diphosphate + Isopentenyl diphosphate → all-trans-Heptaprenyl diphosphate + Diphosphate in the cytosol. trans-hexaprenyltranstransferase (EC 2.5.1.30), encoded by WGO_RS06455. MetaNetX MNXR69238.
- all-trans-Heptaprenyl diphosphate + Isopentenyl diphosphate → all-trans-Octaprenyl diphosphate + Diphosphate in the cytosol. all-trans-Heptaprenyltransferase (EC 2.5.1.90), encoded by WGO_RS06455. MetaNetX MNXR74518.
- Farnesyl diphosphate + 4 Isopentenyl diphosphate → all-trans-Heptaprenyl diphosphate + 4 Diphosphate in the cytosol. prenyl transferase (EC 2.5.1.30), no gene assigned.
- 1-hydroxy-2-methyl-2-(E)-butenyl 4-diphosphate + proton + Nicotinamide adenine dinucleotide phosphate - reduced → Water + Isopentenyl diphosphate + Nicotinamide adenine dinucleotide phosphate in the cytosol. isopentenyl-diphosphateNAD(P)+ oxidoreductase (EC 1.17.1.2), encoded by WGO_RS24470 or WP_001166403.1. MetaNetX MNXR57060.
- Water + O2 + Prenyl-L-cysteine → L-cysteine + Hydrogen peroxide + Prenal in the cytosol. S-prenyl-L-cysteine:oxygen oxidoreductase, encoded by WP_001295196.1.
- 4-hydroxybenzoate + all-trans-Nonaprenyl diphosphate; solanesyl diphosphate ⇌ Nonaprenyl-4-hydroxybenzoate + Diphosphate in the cytosol. solanesyl-diphosphate:4-hydroxybenzoate nonaprenyltransferase, encoded by WGO_RS01755.

Genes: WGO_RS18265, WGO_RS01755, WP_001166403.1, WGO_RS24470, WGO_RS17140, WP_000811911.1, 1169364.3.421.peg, WGO_RS06455, WGO_RS00615, WGO_RS10550, WP_001219237.1, WGO_RS08885, WGO_RS08880, WP_001539454.1, WGO_RS02345, WP_001305044.1, WP_001295196.1

Subsystem: Terpenoid backbone biosynthesis